Triacylglycerol Degradation TG(20:1(11Z)/20:0/22:1(13Z)) (SMP0013712, PW014576)

Organism: Arabidopsis thaliana
Category: Metabolite Pathway / Metabolic

Summary
In higher plants, the primary seed storage reserve is triacylglycerol rather than carbohydrates. Thus, triacylglycerol degradation is an important pathway from which plants obtain energy for growth. First, triacylglycerol lipase, an enzyme localized to the oil body (storage vacuole) membrane, catalyzes the conversion of a triglyceride into a 1,2-diglyceride. Second, the predicted enzyme diglyceride lipase (coloured orange in the image) is theorized to catalyze the conversion of a 1,2-diglyceride iinto a 2-acylglycerol. Third, a 2-acylglycerol is spontaneously converted into a 1-monoglyceride. Fourth, acylhydrolase catalyzes the conversion of a 1-monoglyceride into glycerol. Fifth, glycerol kinase catalyzes the conversion of glycerol into glycerol 3-phosphate. Sixth, glycerol-3-phosphate dehydrogenase (coloured dark green in the image), localized to the mitochondrial inner membrane, catalyzes the conversion of glycerol 3-phosphate into glycerone phosphate.

Steps
1. TG(20:1(11Z)/20:0/22:1(13Z)) + Water => Hydrogen Ion + Erucic acid + DG(20:1(11Z)/20:0/0:0); catalysed by triacylglycerol lipase (SDP1); EC 3.1.1.3
2. Water + DG(20:1(11Z)/20:0/0:0) => MG(0:0/20:0/0:0) + Hydrogen Ion + 11Z-Eicosenoic acid; catalysed by diglyceride lipase (?); EC 3.1.1.34/3.1.1.79
3. MG(0:0/20:0/0:0) => MG(20:0/0:0/0:0); spontaneous
4. Water + MG(20:0/0:0/0:0) => Glycerol + Arachidic acid + Hydrogen Ion; catalysed by acylhydrolase (DSEL); EC 3.1.1.23
5. Glycerol + Adenosine triphosphate <=> Adenosine diphosphate + Hydrogen Ion + Glycerol 3-phosphate; catalysed by glycerol kinase (NHO1); EC 2.7.1.30
6. Transport: Glycerol 3-phosphate [Cytosol] => Glycerol 3-phosphate [Mitochondrial Inner Membrane]; transporter: glycerol 3-phosphate transporter (?)
7. Glycerol 3-phosphate + an electron-transfer quinone => Glycerone phosphate + electron-transfer quinol; catalysed by glycerol-3-phosphate dehydrogenase (SDP6); EC 1.1.5.3

Linked pathways
diacylglycerol and triacylglycerol biosynthesis via TG(20:1(11Z)/20:0/22:1(13Z))

Proteins
glycerol kinase (NHO1, Q9M8L4); acylhydrolase (DSEL, O49523); glycerol 3-phosphate transporter (?, Z0Z000); glycerol-3-phosphate dehydrogenase (SDP6, Q9SS48); diglyceride lipase (?, Z0Z000); triacylglycerol lipase (SDP1, Q9LZA6)

Metabolites
11Z-Eicosenoic acid; Adenosine diphosphate; Adenosine triphosphate; Arachidic acid; DG(20:1(11Z)/20:0/0:0); Erucic acid; Glycerol; Glycerol 3-phosphate; Glycerone phosphate; Hydrogen Ion; MG(0:0/20:0/0:0); MG(20:0/0:0/0:0); TG(20:1(11Z)/20:0/22:1(13Z)); Water; an electron-transfer quinone; electron-transfer quinol

References
PMID 22303259, PMID 21477884, PMID 14756771, PMID 12586344, PMID 11130712, PMID 27862469, PMID 11130713